Cardiolipin Biosynthesis CL(10:0/16:1(11Z)/23:1(11Z)/23:1(11Z)) (SMP0004669, PW005467)

Organism: Saccharomyces cerevisiae
Category: Metabolic

Reactions and transport:
1. Hydrogen Ion + Glycerone phosphate + NADPH => NADP + Glycerol 3-phosphate
2. (2E)-Hexadecenoyl-CoA + Glycerol 3-phosphate => Coenzyme A + 1-palmitoylglycerol 3-phosphate; enzyme: Glycerol-3-phosphate O-acyltransferase (GPT2, SCT1)
3. Palmityl-CoA + 1-palmitoylglycerol 3-phosphate => Coenzyme A + PA(10:0/16:1(11Z)); enzyme: oleoyl-CoA: lysophosphatidate acyltransferase (LOA1, ALE1, TGL4, SLC1, TGL5)
4. Transport: PA(10:0/16:1(11Z)) [Endoplasmic Reticulum] => PA(10:0/16:1(11Z)) [Mitochondrial Outer Membrane]; transporter: ERMES COMPLEX (MMM1, MDM12, MDM10, MDM34)
5. Transport: PA(10:0/16:1(11Z)) [Mitochondrial Outer Membrane] => PA(10:0/16:1(11Z)) [Inner Membrane]; transporter: Ups1/Mdm35p heterodimer (UPS1, MDM35)
6. PA(10:0/16:1(11Z)) + Cytidine triphosphate + Hydrogen Ion => Pyrophosphate + CDP-DG(10:0/16:1(11Z)); enzyme: Phosphatidate cytidylyltransferase (CDS1, TAM41); EC 2.7.7.41
7. CDP-DG(10:0/16:1(11Z)) + Glycerol 3-phosphate => Cytidine monophosphate + PGP(16:0/16:0) + Hydrogen Ion; enzyme: CDP-diacylglycerol--glycerol-3-phosphate 3-phosphatidyltransferase (PGS1); EC 2.7.8.5
8. Water + PGP(16:0/16:0) => PG(16:0/16:0) + Phosphate; enzyme: Phosphatidylglycerophosphatase GEP4, mitochondrial (GEP4); EC 3.1.3.27
9. PG(16:0/16:0) + CDP-DG(23:1(11Z)/23:1(11Z)) => Cytidine monophosphate + CL(10:0/16:1(11Z)/23:1(11Z)/23:1(11Z)) + Hydrogen Ion; enzyme: Cardiolipin synthase (CMP-forming) (CRD1); EC 2.7.8.41
10. CL(10:0/16:1(11Z)/23:1(11Z)/23:1(11Z)) => CL(10:0/16:1(11Z)/23:1(11Z)/23:1(11Z)) (the change is not specified)
11. CL(10:0/16:1(11Z)/23:1(11Z)/23:1(11Z)) => 1-MLCL(0:0/16:0/16:0/16:0); enzyme: lipase Cldp1 (CENPK1137D_3078)
12. 1-MLCL(0:0/16:0/16:0/16:0) => 2-MLCL(16:0/16:0/16:0/0:0)
13. 2-MLCL(16:0/16:0/16:0/0:0) => 2-MLCL(16:0/16:0/16:0/0:0) (the change is not specified)
14. 2-MLCL(16:0/16:0/16:0/0:0) => CL(10:0/16:1(11Z)/23:1(11Z)/23:1(11Z)); enzyme: transacylase Taz1p (CENPK1137D_1833)

Proteins:
Glycerol-3-phosphate O-acyltransferase 2 (GPT2, P36148); Glycerol-3-phosphate O-acyltransferase 1 (SCT1, P32784); acyl-CoA:lyso-phospholipid acyltransferase (ALE1, Q08548); Probable 1-acyl-sn-glycerol-3-phosphate acyltransferase (SLC1, P33333); Lipase 4 (TGL4, P36165); Lysophosphatidic acid:oleoyl-CoA acyltransferase 1 (LOA1, Q06508); Lipase 5 (TGL5, Q12043); CDP-diacylglycerol--glycerol-3-phosphate 3-phosphatidyltransferase (PGS1, P25578); Phosphatidate cytidylyltransferase, mitochondrial (TAM41, P53230); Phosphatidylglycerophosphatase GEP4, mitochondrial (GEP4, P38812); Protein UPS1, mitochondrial (UPS1, Q05776); Mitochondrial distribution and morphology protein 34 (MDM34, P53083); Phosphatidate cytidylyltransferase (CDS1, P38221); Mitochondrial distribution and morphology protein 35 (MDM35, O60200); Maintenance of mitochondrial morphology protein 1 (MMM1, P41800); Mitochondrial distribution and morphology protein 10 (MDM10, P18409); Mitochondrial distribution and morphology protein 12 (MDM12, Q92328); Cardiolipin synthase (CMP-forming) (CRD1, Q07560); lipase Cldp1 (CENPK1137D_3078, N1P9W4); transacylase Taz1p (CENPK1137D_1833, N1NWI7)

Metabolites:
(2E)-Hexadecenoyl-CoA; 1-MLCL(0:0/16:0/16:0/16:0); 1-palmitoylglycerol 3-phosphate; 2-MLCL(16:0/16:0/16:0/0:0); CDP-DG(10:0/16:1(11Z)); CDP-DG(23:1(11Z)/23:1(11Z)); CL(10:0/16:1(11Z)/23:1(11Z)/23:1(11Z)); Coenzyme A; Cytidine monophosphate; Cytidine triphosphate; Glycerol 3-phosphate; Glycerone phosphate; Hydrogen Ion; NADP; NADPH; PA(10:0/16:1(11Z)); PG(16:0/16:0); PGP(16:0/16:0); Palmityl-CoA; Phosphate; Pyrophosphate; Water

Summary:
The biosynthesis of cardiolipin (CL) begins in the endoplasmic reticulum. Glycerone phosphate interacts with an NADPH resulting in the release of NADP and glycerol 3-phosphate. Glycerol 3-phosphate reacts with glycerol-3-phosphate O-acyltransferase resulting in the release of 1-acyl-sn-glycerol 3-phosphate (lysophosphatidic acid or LysoPA). The resulting compound reacts with an acyl-CoA via lysophosphatidate acyltransferase, resulting in the release of a phosphatidic acid (PA or 1,2-diacyl-sn-glycerol 3-phosphate). Phosphatidic acid is transported to the mitochondrial outer membrane. Once in, it gets transported into the mitochondrial inner membrane. The phosphatidic acid reacts with cytidine triphosphate through a phosphatidate cytidyltransferase resulting in the release of a CDP-diacylglycerol (CDP-DG). The resulting compound reacts with a glycerol 3-phosphate through a CDP-diacylglycerol-glycerol-3-phosphate 3-phosphatidyltransferase resulting in the release of cytidine monophosphate and phosphatidylglycerophosphate (PGP). PGP reacts with phosphatidylglycerophosphatase GEP4 resulting in the release of phosphatidylglycerol (PG). PG reacts with a CDP-DG through a cardiolipin synthase resulting in the release of CL and cytidine monophosphate. Cardiolipin remodelling begins with the removal of an acyl chain to form 1-monolysocardiolipin (1-MLCL) via the lipase Cld1p. This is followed by the enzyme Taz1p transferring an acyl chain from a phospholipid (e.g. phosphatidylcholine) to reform cardiolipin.